165 (SBRG/bigg_models): Glycerophospholipid Metabolism (part 2 of 2)
Organism: an organism or community that the file does not name
246 reactions and 24 genes.

124. 2-acyl-glycerophospho-ethanolamine acyltransferase (n-C18:1)
   ATP + 2-Acyl-sn-glycero-3-phosphoethanolamine (n-C18:1) + octadecenoate (n-C18:1) -> AMP + phosphatidylethanolamine (dioctadec-11-enoyl, n-C18:1) + Diphosphate  (cytosol)
   Genes: SSON_2996

125. 2-acyl-glycerophospho-glycerol acyltransferase (n-C18:1)
   ATP + octadecenoate (n-C18:1) + 2-Acyl-sn-glycero-3-phosphoglycerol (n-C18:1) -> Phosphatidylglycerol (dioctadec-11-enoyl, n-C18:1) + AMP + Diphosphate  (cytosol)
   Genes: SSON_2996

126. Aldose reductase (acetol)
   Acetol + NADH + H+ -> (R)-Propane-1,2-diol + NAD+  (cytosol)
   Genes: SSON_4119

127. Glycerophosphodiester phosphodiesterase (Glycerophosphocholine), EC 3.1.4.2, 3.1.4.46
   H2O + sn-Glycero-3-phosphocholine -> Choline + Glycerol 3-phosphate + H+  (cytosol)
   Genes: SSON_3687

128. Glycerophosphodiester phosphodiesterase (Glycerophosphocholine), EC 3.1.4.2, 3.1.4.46
   H2O + sn-Glycero-3-phosphocholine -> Choline + H+ + Glycerol 3-phosphate  (periplasm)
   Genes: SSON_2300

129. Glycerophosphodiester phosphodiesterase (Glycerophosphoserine), EC 3.1.4.46
   H2O + Glycerophosphoserine -> L-Serine + Glycerol 3-phosphate + H+  (cytosol)
   Genes: SSON_3687

130. Glycerophosphodiester phosphodiesterase (Glycerophosphoserine), EC 3.1.4.46
   H2O + Glycerophosphoserine -> H+ + Glycerol 3-phosphate + L-Serine  (periplasm)
   Genes: SSON_2300

131. Glycerophosphodiester phosphodiesterase (Glycerophosphoinositol), EC 3.1.4.44
   sn-Glycero-3-phospho-1-inositol + H2O -> myo-Inositol + H+ + Glycerol 3-phosphate  (cytosol)
   Genes: SSON_3687

132. Glycerophosphodiester phosphodiesterase (Glycerophosphoinositol), EC 3.1.4.44
   H2O + sn-Glycero-3-phospho-1-inositol -> H+ + Glycerol 3-phosphate + myo-Inositol  (periplasm)
   Genes: SSON_2300

133. Lysophospholipase L2 (2-acylglycerophosphotidate, n-C12:0), EC 3.1.1.5
   H2O + 2-dodecanoyl-sn-glycerol 3-phosphate -> Glycerol 3-phosphate + 2 H+ + Dodecanoate (n-C12:0)  (cytosol)
   Genes: SSON_3999

134. Lysophospholipase L2 (2-acylglycerophosphotidate, n-C14:0), EC 3.1.1.5
   H2O + 2-tetradecanoyl-sn-glycerol 3-phosphate -> tetradecanoate (n-C14:0) + Glycerol 3-phosphate + 2 H+  (cytosol)
   Genes: SSON_3999

135. Lysophospholipase L2 (2-acylglycerophosphotidate, n-C14:1), EC 3.1.1.5
   2-tetradec-7-enoyl-sn-glycerol 3-phosphate + H2O -> tetradecenoate (n-C14:1) + Glycerol 3-phosphate + 2 H+  (cytosol)
   Genes: SSON_3999

136. Lysophospholipase L2 (2-acylglycerophosphotidate, n-C16:0), EC 3.1.1.5
   2-hexadecanoyl-sn-glycerol 3-phosphate + H2O -> Hexadecanoate (n-C16:0) + Glycerol 3-phosphate + 2 H+  (cytosol)
   Genes: SSON_3999

137. Lysophospholipase L2 (2-acylglycerophosphotidate, n-C16:1)
   2-hexadec-9-enoyl-sn-glycerol 3-phosphate + H2O -> Glycerol 3-phosphate + 2 H+ + Hexadecenoate (n-C16:1)  (cytosol)
   Genes: SSON_3999

138. Lysophospholipase L2 (2-acylglycerophosphotidate, n-C18:0), EC 3.1.1.5
   H2O + 2-octadecanoyl-sn-glycerol 3-phosphate -> Glycerol 3-phosphate + octadecanoate (n-C18:0) + 2 H+  (cytosol)
   Genes: SSON_3999

139. Lysophospholipase L2 (2-acylglycerophosphotidate, n-C18:1)
   2-octadec-11-enoyl-sn-glycerol 3-phosphate + H2O -> 2 H+ + Glycerol 3-phosphate + octadecenoate (n-C18:1)  (cytosol)
   Genes: SSON_3999

140. Lysophospholipase L2 (2-acylglycerophosphoethanolamine, n-C12:0)
   H2O + 2-Acyl-sn-glycero-3-phosphoethanolamine (n-C12:0) -> sn-Glycero-3-phosphoethanolamine + H+ + Dodecanoate (n-C12:0)  (cytosol)
   Genes: SSON_3999

141. Lysophospholipase L2 (2-acylglycerophosphoethanolamine, n-C14:0)
   2-Acyl-sn-glycero-3-phosphoethanolamine (n-C14:0) + H2O -> H+ + sn-Glycero-3-phosphoethanolamine + tetradecanoate (n-C14:0)  (cytosol)
   Genes: SSON_3999

142. Lysophospholipase L2 (2-acylglycerophosphoethanolamine, n-C14:1)
   2-Acyl-sn-glycero-3-phosphoethanolamine (n-C14:1) + H2O -> tetradecenoate (n-C14:1) + H+ + sn-Glycero-3-phosphoethanolamine  (cytosol)
   Genes: SSON_3999

143. Lysophospholipase L2 (2-acylglycerophosphoethanolamine, n-C16:0), EC 3.1.1.5
   2-Acyl-sn-glycero-3-phosphoethanolamine (n-C16:0) + H2O -> Hexadecanoate (n-C16:0) + sn-Glycero-3-phosphoethanolamine + H+  (cytosol)
   Genes: SSON_3999

144. Lysophospholipase L2 (2-acylglycerophosphoethanolamine, n-C16:1)
   H2O + 2-Acyl-sn-glycero-3-phosphoethanolamine (n-C16:1) -> sn-Glycero-3-phosphoethanolamine + Hexadecenoate (n-C16:1) + H+  (cytosol)
   Genes: SSON_3999

145. Lysophospholipase L2 (2-acylglycerophosphoethanolamine, n-C18:0), EC 3.1.1.5
   2-Acyl-sn-glycero-3-phosphoethanolamine (n-C18:0) + H2O -> H+ + sn-Glycero-3-phosphoethanolamine + octadecanoate (n-C18:0)  (cytosol)
   Genes: SSON_3999

146. Lysophospholipase L2 (2-acylglycerophosphoethanolamine, n-C18:1)
   H2O + 2-Acyl-sn-glycero-3-phosphoethanolamine (n-C18:1) -> H+ + sn-Glycero-3-phosphoethanolamine + octadecenoate (n-C18:1)  (cytosol)
   Genes: SSON_3999

147. Lysophospholipase L2 (2-acylglycerophosphoglycerol, n-C12:0)
   2-Acyl-sn-glycero-3-phosphoglycerol (n-C12:0) + H2O -> Glycerophosphoglycerol + Dodecanoate (n-C12:0) + H+  (cytosol)
   Genes: SSON_3999

148. Lysophospholipase L2 (2-acylglycerophosphoglycerol, n-C14:0)
   2-Acyl-sn-glycero-3-phosphoglycerol (n-C14:0) + H2O -> Glycerophosphoglycerol + tetradecanoate (n-C14:0) + H+  (cytosol)
   Genes: SSON_3999

149. Lysophospholipase L2 (2-acylglycerophosphoglycerol, n-C14:1)
   2-Acyl-sn-glycero-3-phosphoglycerol (n-C14:1) + H2O -> H+ + Glycerophosphoglycerol + tetradecenoate (n-C14:1)  (cytosol)
   Genes: SSON_3999

150. Lysophospholipase L2 (2-acylglycerophosphoglycerol, n-C16:0)
   H2O + 2-Acyl-sn-glycero-3-phosphoglycerol (n-C16:0) -> H+ + Hexadecanoate (n-C16:0) + Glycerophosphoglycerol  (cytosol)
   Genes: SSON_3999

151. Lysophospholipase L2 (2-acylglycerophosphoglycerol, n-C16:1)
   2-Acyl-sn-glycero-3-phosphoglycerol (n-C16:1) + H2O -> H+ + Glycerophosphoglycerol + Hexadecenoate (n-C16:1)  (cytosol)
   Genes: SSON_3999

152. Lysophospholipase L2 (2-acylglycerophosphoglycerol, n-C18:0)
   2-Acyl-sn-glycero-3-phosphoglycerol (n-C18:0) + H2O -> Glycerophosphoglycerol + H+ + octadecanoate (n-C18:0)  (cytosol)
   Genes: SSON_3999

153. Lysophospholipase L2 (2-acylglycerophosphoglycerol, n-C18:1)
   H2O + 2-Acyl-sn-glycero-3-phosphoglycerol (n-C18:1) -> octadecenoate (n-C18:1) + Glycerophosphoglycerol + H+  (cytosol)
   Genes: SSON_3999

154. Phosphatidylglycerol phosphate phosphatase (periplasm, n-C14:0), EC 3.1.3.27
   Phosphatidylglycerophosphate (didodecanoyl, n-C12:0) + H2O -> Phosphatidylglycerol (didodecanoyl, n-C12:0) + Phosphate  (periplasm)
   Genes: SSON_0395 or SSON_1862

155. Cardiolipin synthase (periplasmic, n-C12:0)
   2 Phosphatidylglycerol (didodecanoyl, n-C12:0) <-> cardiolipin (tetradodecanoyl, n-C12:0) + Glycerol  (periplasm)
   Genes: SSON_0768 or SSON_1931

156. Cardiolipin hydrolase (periplasm, n-C12:0)
   cardiolipin (tetradodecanoyl, n-C12:0) + H2O -> H+ + 1,2-didodecanoyl-sn-glycerol 3-phosphate + Phosphatidylglycerol (didodecanoyl, n-C12:0)  (periplasm)

157. Phosphatidate phosphatase (periplasmic, n-C12:0)
   H2O + 1,2-didodecanoyl-sn-glycerol 3-phosphate -> Phosphate + 1,2-Diacyl-sn-glycerol (didodecanoyl, n-C12:0)  (periplasm)
   Genes: SSON_1862

158. Phospholipase A1 (phosphatidate, n-C12:0) (periplasm), EC 3.1.1.32
   1,2-didodecanoyl-sn-glycerol 3-phosphate + H2O -> Dodecanoate (n-C12:0) + 2-dodecanoyl-sn-glycerol 3-phosphate  (periplasm)
   Genes: SSON_3995

159. Phospholipase A2 (phosphatidate, n-C12:0) (periplasm), EC 3.1.1.4
   H2O + 1,2-didodecanoyl-sn-glycerol 3-phosphate -> 1-dodecanoyl-sn-glycerol 3-phosphate + H+ + Dodecanoate (n-C12:0)  (periplasm)
   Genes: SSON_3995

160. Lysophospholipase L1 (2-acylglycerophosphotidate, n-C12:0) (periplasm), EC 3.1.1.5
   1-dodecanoyl-sn-glycerol 3-phosphate + H2O -> H+ + Dodecanoate (n-C12:0) + Glycerol 3-phosphate  (periplasm)
   Genes: SSON_0484

161. Phospholipase A1 (phosphatidylglycerol, n-C12:0) (periplasm)
   H2O + Phosphatidylglycerol (didodecanoyl, n-C12:0) -> H+ + 2-Acyl-sn-glycero-3-phosphoglycerol (n-C12:0) + Dodecanoate (n-C12:0)  (periplasm)
   Genes: SSON_3995

162. Phospholipase A2 (phosphatidylglycerol, n-C12:0) (periplasm)
   H2O + Phosphatidylglycerol (didodecanoyl, n-C12:0) -> 1-Acyl-sn-glycero-3-phosphoglycerol (n-C12:0) + H+ + Dodecanoate (n-C12:0)  (periplasm)
   Genes: SSON_3995

163. Lysophospholipase L1 (2-acylglycerophosphoglycerol, n-C12:0) (periplasm)
   1-Acyl-sn-glycero-3-phosphoglycerol (n-C12:0) + H2O -> Glycerophosphoglycerol + H+ + Dodecanoate (n-C12:0)  (periplasm)
   Genes: SSON_0484

164. Glycerophosphodiester phosphodiesterase (Glycerophosphoglycerol), EC 3.1.4.46
   H2O + Glycerophosphoglycerol -> H+ + Glycerol + Glycerol 3-phosphate  (periplasm)
   Genes: SSON_2300

165. Cardiolipin synthase (periplasmic, n-C14:0)
   2 Phosphatidylglycerol (ditetradecanoyl, n-C14:0) <-> cardiolipin (tetratetradecanoyl, n-C14:0) + Glycerol  (periplasm)
   Genes: SSON_1931 or SSON_0768

166. Cardiolipin hydrolase (periplasm, n-C14:0)
   H2O + cardiolipin (tetratetradecanoyl, n-C14:0) -> H+ + 1,2-ditetradecanoyl-sn-glycerol 3-phosphate + Phosphatidylglycerol (ditetradecanoyl, n-C14:0)  (periplasm)

167. Phosphatidate phosphatase (periplasmic, n-C14:0)
   H2O + 1,2-ditetradecanoyl-sn-glycerol 3-phosphate -> 1,2-Diacyl-sn-glycerol (ditetradecanoyl, n-C14:0) + Phosphate  (periplasm)
   Genes: SSON_1862

168. Phospholipase A1 (phosphatidate, n-C14:0) (periplasm), EC 3.1.1.32
   1,2-ditetradecanoyl-sn-glycerol 3-phosphate + H2O -> 2-tetradecanoyl-sn-glycerol 3-phosphate + tetradecanoate (n-C14:0)  (periplasm)
   Genes: SSON_3995

169. Phospholipase A2 (phosphatidate, n-C14:0) (periplasm), EC 3.1.1.4
   H2O + 1,2-ditetradecanoyl-sn-glycerol 3-phosphate -> H+ + tetradecanoate (n-C14:0) + 1-tetradecanoyl-sn-glycerol 3-phosphate  (periplasm)
   Genes: SSON_3995

170. Lysophospholipase L1 (2-acylglycerophosphotidate, n-C14:0) (periplasm), EC 3.1.1.5
   H2O + 1-tetradecanoyl-sn-glycerol 3-phosphate -> H+ + Glycerol 3-phosphate + tetradecanoate (n-C14:0)  (periplasm)
   Genes: SSON_0484

171. Phospholipase A1 (phosphatidylglycerol, n-C14:0) (periplasm)
   Phosphatidylglycerol (ditetradecanoyl, n-C14:0) + H2O -> H+ + tetradecanoate (n-C14:0) + 2-Acyl-sn-glycero-3-phosphoglycerol (n-C14:0)  (periplasm)
   Genes: SSON_3995

172. Phospholipase A2 (phosphatidylglycerol, n-C14:0) (periplasm)
   H2O + Phosphatidylglycerol (ditetradecanoyl, n-C14:0) -> H+ + 1-Acyl-sn-glycero-3-phosphoglycerol (n-C14:0) + tetradecanoate (n-C14:0)  (periplasm)
   Genes: SSON_3995

173. Lysophospholipase L1 (2-acylglycerophosphoglycerol, n-C14:0) (periplasm)
   H2O + 1-Acyl-sn-glycero-3-phosphoglycerol (n-C14:0) -> Glycerophosphoglycerol + H+ + tetradecanoate (n-C14:0)  (periplasm)
   Genes: SSON_0484

174. Cardiolipin synthase (periplasmic, n-C14:1)
   2 Phosphatidylglycerol (ditetradec-7-enoyl, n-C14:1) <-> cardiolipin (tetratetradec-7-enoyl, n-C14:1) + Glycerol  (periplasm)
   Genes: SSON_0768 or SSON_1931

175. Cardiolipin hydrolase (periplasm, n-C14:1)
   H2O + cardiolipin (tetratetradec-7-enoyl, n-C14:1) -> H+ + Phosphatidylglycerol (ditetradec-7-enoyl, n-C14:1) + 1,2-ditetradec-7-enoyl-sn-glycerol 3-phosphate  (periplasm)

176. Phosphatidate phosphatase (periplasmic, n-C14:1)
   1,2-ditetradec-7-enoyl-sn-glycerol 3-phosphate + H2O -> Phosphate + 1,2-Diacyl-sn-glycerol (ditetradec-7-enoyl, n-C14:1)  (periplasm)
   Genes: SSON_1862

177. Phospholipase A1 (phosphatidate, n-C14:1) (periplasm), EC 3.1.1.32
   1,2-ditetradec-7-enoyl-sn-glycerol 3-phosphate + H2O -> tetradecenoate (n-C14:1) + 2-tetradec-7-enoyl-sn-glycerol 3-phosphate  (periplasm)
   Genes: SSON_3995

178. Phospholipase A2 (phosphatidate, n-C14:1) (periplasm), EC 3.1.1.4
   H2O + 1,2-ditetradec-7-enoyl-sn-glycerol 3-phosphate -> tetradecenoate (n-C14:1) + H+ + 1-tetradec-7-enoyl-sn-glycerol 3-phosphate  (periplasm)
   Genes: SSON_3995

179. Lysophospholipase L1 (2-acylglycerophosphotidate, n-C14:1) (periplasm), EC 3.1.1.5
   H2O + 1-tetradec-7-enoyl-sn-glycerol 3-phosphate -> tetradecenoate (n-C14:1) + H+ + Glycerol 3-phosphate  (periplasm)
   Genes: SSON_0484

180. Phospholipase A1 (phosphatidylglycerol, n-C14:1) (periplasm)
   H2O + Phosphatidylglycerol (ditetradec-7-enoyl, n-C14:1) -> 2-Acyl-sn-glycero-3-phosphoglycerol (n-C14:1) + H+ + tetradecenoate (n-C14:1)  (periplasm)
   Genes: SSON_3995

181. Phospholipase A2 (phosphatidylglycerol, n-C14:1) (periplasm)
   H2O + Phosphatidylglycerol (ditetradec-7-enoyl, n-C14:1) -> H+ + 1-Acyl-sn-glycero-3-phosphoglycerol (n-C14:1) + tetradecenoate (n-C14:1)  (periplasm)
   Genes: SSON_3995

182. Lysophospholipase L1 (2-acylglycerophosphoglycerol, n-C14:1) (periplasm)
   1-Acyl-sn-glycero-3-phosphoglycerol (n-C14:1) + H2O -> tetradecenoate (n-C14:1) + Glycerophosphoglycerol + H+  (periplasm)
   Genes: SSON_0484

183. Cardiolipin synthase (periplasmic, n-C16:0)
   2 Phosphatidylglycerol (dihexadecanoyl, n-C16:0) <-> cardiolipin (tetrahexadecanoyl, n-C16:0) + Glycerol  (periplasm)
   Genes: SSON_0768 or SSON_1931

184. Cardiolipin hydrolase (periplasm, n-C16:0)
   H2O + cardiolipin (tetrahexadecanoyl, n-C16:0) -> 1,2-dihexadecanoyl-sn-glycerol 3-phosphate + H+ + Phosphatidylglycerol (dihexadecanoyl, n-C16:0)  (periplasm)

185. Phosphatidate phosphatase (periplasmic, n-C16:0), EC 3.1.3.4
   H2O + 1,2-dihexadecanoyl-sn-glycerol 3-phosphate -> 1,2-Diacyl-sn-glycerol (dihexadecanoyl, n-C16:0) + Phosphate  (periplasm)
   Genes: SSON_1862

186. Phospholipase A1 (phosphatidate, n-C16:0) (periplasm), EC 3.1.1.32
   1,2-dihexadecanoyl-sn-glycerol 3-phosphate + H2O -> Hexadecanoate (n-C16:0) + 2-hexadecanoyl-sn-glycerol 3-phosphate  (periplasm)
   Genes: SSON_3995

187. Phospholipase A2 (phosphatidate, n-C16:0) (periplasm), EC 3.1.1.4
   H2O + 1,2-dihexadecanoyl-sn-glycerol 3-phosphate -> Hexadecanoate (n-C16:0) + H+ + 1-hexadecanoyl-sn-glycerol 3-phosphate  (periplasm)
   Genes: SSON_3995

188. Lysophospholipase L1 (2-acylglycerophosphotidate, n-C16:0) (periplasm), EC 3.1.1.5
   H2O + 1-hexadecanoyl-sn-glycerol 3-phosphate -> Hexadecanoate (n-C16:0) + H+ + Glycerol 3-phosphate  (periplasm)
   Genes: SSON_0484

189. Phospholipase A1 (phosphatidylglycerol, n-C16:0) (periplasm)
   H2O + Phosphatidylglycerol (dihexadecanoyl, n-C16:0) -> 2-Acyl-sn-glycero-3-phosphoglycerol (n-C16:0) + H+ + Hexadecanoate (n-C16:0)  (periplasm)
   Genes: SSON_3995

190. Phospholipase A2 (phosphatidylglycerol, n-C16:0) (periplasm)
   H2O + Phosphatidylglycerol (dihexadecanoyl, n-C16:0) -> H+ + 1-Acyl-sn-glycero-3-phosphoglycerol (n-C16:0) + Hexadecanoate (n-C16:0)  (periplasm)
   Genes: SSON_3995

191. Lysophospholipase L1 (2-acylglycerophosphoglycerol, n-C16:0) (periplasm)
   1-Acyl-sn-glycero-3-phosphoglycerol (n-C16:0) + H2O -> Hexadecanoate (n-C16:0) + Glycerophosphoglycerol + H+  (periplasm)
   Genes: SSON_0484

192. Cardiolipin synthase (periplasmic, n-C16:1)
   2 Phosphatidylglycerol (dihexadec-9-enoyl, n-C16:1) <-> cardiolipin (tetrahexadec-9-enoyl, n-C16:1) + Glycerol  (periplasm)
   Genes: SSON_1931 or SSON_0768

193. Cardiolipin hydrolase (periplasm, n-C16:1)
   H2O + cardiolipin (tetrahexadec-9-enoyl, n-C16:1) -> Phosphatidylglycerol (dihexadec-9-enoyl, n-C16:1) + H+ + 1,2-dihexadec-9-enoyl-sn-glycerol 3-phosphate  (periplasm)

194. Phosphatidate phosphatase (periplasmic, n-C16:1)
   H2O + 1,2-dihexadec-9-enoyl-sn-glycerol 3-phosphate -> 1,2-Diacyl-sn-glycerol (dihexadec-9-enoyl, n-C16:1) + Phosphate  (periplasm)
   Genes: SSON_1862

195. Phospholipase A1 (phosphatidate, n-C16:1) (periplasm)
   H2O + 1,2-dihexadec-9-enoyl-sn-glycerol 3-phosphate -> Hexadecenoate (n-C16:1) + 2-hexadec-9-enoyl-sn-glycerol 3-phosphate  (periplasm)
   Genes: SSON_3995

196. Phospholipase A2 (phosphatidate, n-C16:1) (periplasm)
   H2O + 1,2-dihexadec-9-enoyl-sn-glycerol 3-phosphate -> Hexadecenoate (n-C16:1) + H+ + 1-hexadec-9-enoyl-sn-glycerol 3-phosphate  (periplasm)
   Genes: SSON_3995

197. Lysophospholipase L1 (2-acylglycerophosphotidate, n-C16:1) (periplasm)
   1-hexadec-9-enoyl-sn-glycerol 3-phosphate + H2O -> Hexadecenoate (n-C16:1) + H+ + Glycerol 3-phosphate  (periplasm)
   Genes: SSON_0484

198. Phospholipase A1 (phosphatidylglycerol, n-C16:1) (periplasm)
   H2O + Phosphatidylglycerol (dihexadec-9-enoyl, n-C16:1) -> Hexadecenoate (n-C16:1) + H+ + 2-Acyl-sn-glycero-3-phosphoglycerol (n-C16:1)  (periplasm)
   Genes: SSON_3995

199. Phospholipase A2 (phosphatidylglycerol, n-C16:1) (periplasm)
   H2O + Phosphatidylglycerol (dihexadec-9-enoyl, n-C16:1) -> Hexadecenoate (n-C16:1) + H+ + 1-Acyl-sn-glycero-3-phosphoglycerol (n-C16:1)  (periplasm)
   Genes: SSON_3995

200. Lysophospholipase L1 (2-acylglycerophosphoglycerol, n-C16:1) (periplasm)
   H2O + 1-Acyl-sn-glycero-3-phosphoglycerol (n-C16:1) -> Hexadecenoate (n-C16:1) + Glycerophosphoglycerol + H+  (periplasm)
   Genes: SSON_0484

201. Cardiolipin synthase (periplasmic, n-C18:0)
   2 Phosphatidylglycerol (dioctadecanoyl, n-C18:0) <-> cardiolipin (tetraoctadecanoyl, n-C18:0) + Glycerol  (periplasm)
   Genes: SSON_0768 or SSON_1931

202. Cardiolipin hydrolase (periplasm, n-C18:0)
   H2O + cardiolipin (tetraoctadecanoyl, n-C18:0) -> Phosphatidylglycerol (dioctadecanoyl, n-C18:0) + H+ + 1,2-dioctadecanoyl-sn-glycerol 3-phosphate  (periplasm)

203. Phosphatidate phosphatase (periplasmic, n-C18:0)
   1,2-dioctadecanoyl-sn-glycerol 3-phosphate + H2O -> Phosphate + 1,2-Diacyl-sn-glycerol (dioctadecanoyl, n-C18:0)  (periplasm)
   Genes: SSON_1862

204. Phospholipase A1 (phosphatidate, n-C18:0) (periplasm), EC 3.1.1.32
   H2O + 1,2-dioctadecanoyl-sn-glycerol 3-phosphate -> octadecanoate (n-C18:0) + 2-octadecanoyl-sn-glycerol 3-phosphate  (periplasm)
   Genes: SSON_3995

205. Phospholipase A2 (phosphatidate, n-C18:0) (periplasm), EC 3.1.1.4
   H2O + 1,2-dioctadecanoyl-sn-glycerol 3-phosphate -> octadecanoate (n-C18:0) + H+ + 1-octadecanoyl-sn-glycerol 3-phosphate  (periplasm)
   Genes: SSON_3995

206. Lysophospholipase L1 (2-acylglycerophosphotidate, n-C18:0) (periplasm), EC 3.1.1.5
   H2O + 1-octadecanoyl-sn-glycerol 3-phosphate -> octadecanoate (n-C18:0) + H+ + Glycerol 3-phosphate  (periplasm)
   Genes: SSON_0484

207. Phospholipase A1 (phosphatidylglycerol, n-C18:0) (periplasm)
   H2O + Phosphatidylglycerol (dioctadecanoyl, n-C18:0) -> octadecanoate (n-C18:0) + H+ + 2-Acyl-sn-glycero-3-phosphoglycerol (n-C18:0)  (periplasm)
   Genes: SSON_3995

208. Phospholipase A2 (phosphatidylglycerol, n-C18:0) (periplasm)
   H2O + Phosphatidylglycerol (dioctadecanoyl, n-C18:0) -> H+ + octadecanoate (n-C18:0) + 1-Acyl-sn-glycero-3-phosphoglycerol (n-C18:0)  (periplasm)
   Genes: SSON_3995

209. Lysophospholipase L1 (2-acylglycerophosphoglycerol, n-C18:0) (periplasm)
   H2O + 1-Acyl-sn-glycero-3-phosphoglycerol (n-C18:0) -> Glycerophosphoglycerol + H+ + octadecanoate (n-C18:0)  (periplasm)
   Genes: SSON_0484

210. Cardiolipin synthase (periplasmic, n-C18:1)
   2 Phosphatidylglycerol (dioctadec-11-enoyl, n-C18:1) <-> cardiolipin (tetraoctadec-11-enoyl, n-C18:1) + Glycerol  (periplasm)
   Genes: SSON_0768 or SSON_1931

211. Cardiolipin hydrolase (periplasm, n-C18:1)
   H2O + cardiolipin (tetraoctadec-11-enoyl, n-C18:1) -> Phosphatidylglycerol (dioctadec-11-enoyl, n-C18:1) + H+ + 1,2-dioctadec-11-enoyl-sn-glycerol 3-phosphate  (periplasm)

212. Phosphatidate phosphatase (periplasmic, n-C18:1)
   H2O + 1,2-dioctadec-11-enoyl-sn-glycerol 3-phosphate -> 1,2-Diacyl-sn-glycerol (dioctadec-11-enoyl, n-C18:1) + Phosphate  (periplasm)
   Genes: SSON_1862

213. Phospholipase A1 (phosphatidate, n-C18:1) (periplasm)
   H2O + 1,2-dioctadec-11-enoyl-sn-glycerol 3-phosphate -> 2-octadec-11-enoyl-sn-glycerol 3-phosphate + octadecenoate (n-C18:1)  (periplasm)
   Genes: SSON_3995

214. Phospholipase A2 (phosphatidate, n-C18:1) (periplasm)
   1,2-dioctadec-11-enoyl-sn-glycerol 3-phosphate + H2O -> H+ + octadecenoate (n-C18:1) + 1-octadec-11-enoyl-sn-glycerol 3-phosphate  (periplasm)
   Genes: SSON_3995

215. Lysophospholipase L1 (2-acylglycerophosphotidate, n-C18:1) (periplasm)
   H2O + 1-octadec-11-enoyl-sn-glycerol 3-phosphate -> H+ + octadecenoate (n-C18:1) + Glycerol 3-phosphate  (periplasm)
   Genes: SSON_0484

216. Phospholipase A1 (phosphatidylglycerol, n-C18:1) (periplasm)
   H2O + Phosphatidylglycerol (dioctadec-11-enoyl, n-C18:1) -> H+ + octadecenoate (n-C18:1) + 2-Acyl-sn-glycero-3-phosphoglycerol (n-C18:1)  (periplasm)
   Genes: SSON_3995

217. Phospholipase A2 (phosphatidylglycerol, n-C18:1) (periplasm)
   Phosphatidylglycerol (dioctadec-11-enoyl, n-C18:1) + H2O -> 1-Acyl-sn-glycero-3-phosphoglycerol (n-C18:1) + H+ + octadecenoate (n-C18:1)  (periplasm)
   Genes: SSON_3995

218. Lysophospholipase L1 (2-acylglycerophosphoglycerol, n-C18:1) (periplasm)
   H2O + 1-Acyl-sn-glycero-3-phosphoglycerol (n-C18:1) -> Glycerophosphoglycerol + H+ + octadecenoate (n-C18:1)  (periplasm)
   Genes: SSON_0484

219. Phosphatidylglycerol phosphate phosphatase (periplasm, n-C14:0)
   H2O + Phosphatidylglycerophosphate (ditetradecanoyl, n-C14:0) -> Phosphatidylglycerol (ditetradecanoyl, n-C14:0) + Phosphate  (periplasm)
   Genes: SSON_0395 or SSON_1862

220. Phosphatidylglycerol phosphate phosphatase (periplasm, n-C14:1)
   H2O + Phosphatidylglycerophosphate (ditetradec-7-enoyl, n-C14:1) -> Phosphate + Phosphatidylglycerol (ditetradec-7-enoyl, n-C14:1)  (periplasm)
   Genes: SSON_0395 or SSON_1862

221. Phosphatidylglycerol phosphate phosphatase (periplasm, n-C16:0), EC 3.1.3.27
   H2O + Phosphatidylglycerophosphate (dihexadecanoyl, n-C16:0) -> Phosphatidylglycerol (dihexadecanoyl, n-C16:0) + Phosphate  (periplasm)
   Genes: SSON_0395 or SSON_1862

222. Phosphatidylglycerol phosphate phosphatase (periplasm, n-C16:1), EC 3.1.3.27
   Phosphatidylglycerophosphate (dihexadec-9-enoyl, n-C16:1) + H2O -> Phosphatidylglycerol (dihexadec-9-enoyl, n-C16:1) + Phosphate  (periplasm)
   Genes: SSON_0395 or SSON_1862

223. Phosphatidylglycerol phosphate phosphatase (periplasm, n-C18:0), EC 3.1.3.27
   H2O + Phosphatidylglycerophosphate (dioctadecanoyl, n-C18:0) -> Phosphatidylglycerol (dioctadecanoyl, n-C18:0) + Phosphate  (periplasm)
   Genes: SSON_0395 or SSON_1862

224. Phosphatidylglycerol phosphate phosphatase (periplasm, n-C18:1), EC 3.1.3.27
   Phosphatidylglycerophosphate (dioctadec-11-enoyl, n-C18:1) + H2O -> Phosphate + Phosphatidylglycerol (dioctadec-11-enoyl, n-C18:1)  (periplasm)
   Genes: SSON_0395 or SSON_1862

225. Phospholipase A1 (phosphatidylethanolamine, n-C12:0) (periplasm)
   H2O + phosphatidylethanolamine (didodecanoyl, n-C12:0) -> H+ + 2-Acyl-sn-glycero-3-phosphoethanolamine (n-C12:0) + Dodecanoate (n-C12:0)  (periplasm)
   Genes: SSON_3995

226. Phospholipase A1 (phosphatidylethanolamine, n-C14:0) (periplasm)
   phosphatidylethanolamine (ditetradecanoyl, n-C14:0) + H2O -> 2-Acyl-sn-glycero-3-phosphoethanolamine (n-C14:0) + H+ + tetradecanoate (n-C14:0)  (periplasm)
   Genes: SSON_3995

227. Phospholipase A1 (phosphatidylethanolamine, n-C14:1) (periplasm)
   H2O + phosphatidylethanolamine (ditetradec-7-enoyl, n-C14:1) -> H+ + 2-Acyl-sn-glycero-3-phosphoethanolamine (n-C14:1) + tetradecenoate (n-C14:1)  (periplasm)
   Genes: SSON_3995

228. Phospholipase A1 (phosphatidylethanolamine, n-C16:0) (periplasm), EC 3.1.1.32
   phosphatidylethanolamine (dihexadecanoyl, n-C16:0) + H2O -> Hexadecanoate (n-C16:0) + H+ + 2-Acyl-sn-glycero-3-phosphoethanolamine (n-C16:0)  (periplasm)
   Genes: SSON_3995

229. Phospholipase A1 (phosphatidylethanolamine, n-C16:1) (periplasm)
   H2O + phosphatidylethanolamine (dihexadec-9enoyl, n-C16:1) -> Hexadecenoate (n-C16:1) + 2-Acyl-sn-glycero-3-phosphoethanolamine (n-C16:1) + H+  (periplasm)
   Genes: SSON_3995

230. Phospholipase A1 (phosphatidylethanolamine, n-C18:0) (periplasm), EC 3.1.1.32
   phosphatidylethanolamine (dioctadecanoyl, n-C18:0) + H2O -> octadecanoate (n-C18:0) + H+ + 2-Acyl-sn-glycero-3-phosphoethanolamine (n-C18:0)  (periplasm)
   Genes: SSON_3995

231. Phospholipase A1 (phosphatidylethanolamine, n-C18:1) (periplasm)
   H2O + phosphatidylethanolamine (dioctadec-11-enoyl, n-C18:1) -> H+ + 2-Acyl-sn-glycero-3-phosphoethanolamine (n-C18:1) + octadecenoate (n-C18:1)  (periplasm)
   Genes: SSON_3995

232. Phospholipase A2 (phosphatidylethanolamine, n-C12:0) (periplasm)
   H2O + phosphatidylethanolamine (didodecanoyl, n-C12:0) -> Dodecanoate (n-C12:0) + H+ + 1-Acyl-sn-glycero-3-phosphoethanolamine (n-C12:0)  (periplasm)
   Genes: SSON_3995

233. Lysophospholipase L1 (2-acylglycerophosphoethanolamine, n-C12:0) (periplasm)
   H2O + 1-Acyl-sn-glycero-3-phosphoethanolamine (n-C12:0) -> sn-Glycero-3-phosphoethanolamine + H+ + Dodecanoate (n-C12:0)  (periplasm)
   Genes: SSON_0484

234. Glycerophosphodiester phosphodiesterase (Glycerophosphoethanolamine), EC 3.1.4.2, 3.1.4.46
   sn-Glycero-3-phosphoethanolamine + H2O -> H+ + Glycerol 3-phosphate + Ethanolamine  (periplasm)
   Genes: SSON_2300

235. Phospholipase A2 (phosphatidylethanolamine, n-C14:0) (periplasm)
   H2O + phosphatidylethanolamine (ditetradecanoyl, n-C14:0) -> 1-Acyl-sn-glycero-3-phosphoethanolamine (n-C14:0) + H+ + tetradecanoate (n-C14:0)  (periplasm)
   Genes: SSON_3995

236. Lysophospholipase L1 (2-acylglycerophosphoethanolamine, n-C14:0) (periplasm)
   1-Acyl-sn-glycero-3-phosphoethanolamine (n-C14:0) + H2O -> sn-Glycero-3-phosphoethanolamine + H+ + tetradecanoate (n-C14:0)  (periplasm)
   Genes: SSON_0484

237. Phospholipase A2 (phosphatidylethanolamine, n-C14:1) (periplasm)
   phosphatidylethanolamine (ditetradec-7-enoyl, n-C14:1) + H2O -> tetradecenoate (n-C14:1) + H+ + 1-Acyl-sn-glycero-3-phosphoethanolamine (n-C14:1)  (periplasm)
   Genes: SSON_3995

238. Lysophospholipase L1 (2-acylglycerophosphoethanolamine, n-C14:1) (periplasm)
   1-Acyl-sn-glycero-3-phosphoethanolamine (n-C14:1) + H2O -> sn-Glycero-3-phosphoethanolamine + tetradecenoate (n-C14:1) + H+  (periplasm)
   Genes: SSON_0484

239. Phospholipase A2 (phosphatidylethanolamine, n-C16:0) (periplasm)
   phosphatidylethanolamine (dihexadecanoyl, n-C16:0) + H2O -> 1-Acyl-sn-glycero-3-phosphoethanolamine (n-C16:0) + Hexadecanoate (n-C16:0) + H+  (periplasm)
   Genes: SSON_3995

240. Lysophospholipase L1 (2-acylglycerophosphoethanolamine, n-C16:0) (periplasm)
   1-Acyl-sn-glycero-3-phosphoethanolamine (n-C16:0) + H2O -> Hexadecanoate (n-C16:0) + sn-Glycero-3-phosphoethanolamine + H+  (periplasm)
   Genes: SSON_0484

241. Phospholipase A2 (phosphatidylethanolamine, n-C16:1) (periplasm)
   H2O + phosphatidylethanolamine (dihexadec-9enoyl, n-C16:1) -> Hexadecenoate (n-C16:1) + 1-Acyl-sn-glycero-3-phosphoethanolamine (n-C16:1) + H+  (periplasm)
   Genes: SSON_3995

242. Lysophospholipase L1 (2-acylglycerophosphoethanolamine, n-C16:1) (periplasm)
   H2O + 1-Acyl-sn-glycero-3-phosphoethanolamine (n-C16:1) -> Hexadecenoate (n-C16:1) + sn-Glycero-3-phosphoethanolamine + H+  (periplasm)
   Genes: SSON_0484

243. Phospholipase A2 (phosphatidylethanolamine, n-C18:0) (periplasm)
   phosphatidylethanolamine (dioctadecanoyl, n-C18:0) + H2O -> H+ + octadecanoate (n-C18:0) + 1-Acyl-sn-glycero-3-phosphoethanolamine (n-C18:0)  (periplasm)
   Genes: SSON_3995

244. Lysophospholipase L1 (2-acylglycerophosphoethanolamine, n-C18:0) (periplasm)
   H2O + 1-Acyl-sn-glycero-3-phosphoethanolamine (n-C18:0) -> sn-Glycero-3-phosphoethanolamine + octadecanoate (n-C18:0) + H+  (periplasm)
   Genes: SSON_0484

245. Phospholipase A2 (phosphatidylethanolamine, n-C18:1) (periplasm)
   H2O + phosphatidylethanolamine (dioctadec-11-enoyl, n-C18:1) -> octadecenoate (n-C18:1) + H+ + 1-Acyl-sn-glycero-3-phosphoethanolamine (n-C18:1)  (periplasm)
   Genes: SSON_3995

246. Lysophospholipase L1 (2-acylglycerophosphoethanolamine, n-C18:1) (periplasm)
   1-Acyl-sn-glycero-3-phosphoethanolamine (n-C18:1) + H2O -> octadecenoate (n-C18:1) + sn-Glycero-3-phosphoethanolamine + H+  (periplasm)
   Genes: SSON_0484